One subsystem of 2775506928_genes (wtscott31/megasphaera-mjr8396c-gem), a genome-scale metabolic model of Megasphaera sp. MJR8396C: 3 reactions and 2 genes.

1. 3-oxoadipate:NAD+ oxidoreductase, EC 1.3.1.32
   H+ + NADH + Maleylacetate → NAD + 3-Oxoadipate  (cytosol)
   Genes: 2776383028 or 2776383276

2. 3-oxoadipate:NADP+ oxidoreductase, EC 1.3.1.32
   H+ + NADPH + Maleylacetate → NADP + 3-Oxoadipate  (cytosol)
   Genes: 2776383028 or 2776383276

3. maleylacetate reductase, EC 1.3.1.32
   H+ + NADH + 5-Methylmaleylacetate → NAD + 2-Methyl-3-oxoadipate  (cytosol)
   Genes: 2776383028 or 2776383276

Genes: 2776383028, 2776383276

Subsystem: resorcinol degradation